1069640.6 (emmamglass/ProbioticsAndWomensHealth): Drug metabolism - other enzymes
Organism: Sneathia vaginalis
9 reactions and 8 genes.
The model file names no subsystems; reactions are grouped by the subsystem or pathway that their identifiers have in BiGG, VMH, KEGG or MetaCyc, so a group may be only a fragment of its pathway.
The model names genes by KEGG entries, such as sns:VC03_01885. These are probably homologs, not this organism's own genes.

reaction | equation | compartment | EC | gene rule | PMID
ATP:5-fluorouridine 5'-phosphotransferase | 5-Fluorouridine + ATP <=> 5-Fluorouridine monophosphate + ADP + H+ | cytosol | 2.7.1.48 | sns:VC03_01885 | -
5'-deoxy-5-fluorocytidine aminohydrolase | 5'-Deoxy-5-fluorocytidine + H2O + H+ <=> Doxifluridine + NH3 | cytosol | 3.5.4.5 | sns:VC03_01790 | -
ATP:5-fluorodeoxyuridine 5'-phosphotransferase | Floxuridine + ATP <=> 5-Fluorodeoxyuridine monophosphate + ADP + H+ | cytosol | 2.7.1.21 | sns:VC03_03235 | -
SN38 glucuronide glucuronosohydrolase | SN-38G + H2O <=> SN-38 + beta-D-Glucuronic acid | cytosol | 3.2.1.31 | sns:VC03_04715 | -
6-Methylthiopurine 5'-Monophosphate Ribonucleotide:Diphosphate Phospho-D-Ribosyltransferase | 6-Methylmercaptopurine + PRPP <=> 6-Methylthioinosine-5'-monophosphate + PPi + H+ | cytosol | 2.4.2.8 | sns:VC03_04910 or sns:VC03_03490 | -
6-Thioinosine 5'-Monophosphate:Diphosphate Phospho-D-Ribosyltransferase | Mercaptopurine + PRPP <=> 6-Thioinosine 5'-monophosphate + PPi + H+ | cytosol | 2.4.2.8 | sns:VC03_04910 or sns:VC03_03490 | -
6-thioinosine 5'-monophosphate:NAD+ oxidoreductase | 6-Thioinosine 5'-monophosphate + H2O + NAD <=> 6-Thioxanthine 5'-monophosphate + NADH + H+ | cytosol | 1.1.1.205 | sns:VC03_04970 | -
6-Thioxanthine 5'-Monophosphate:L-Glutamine Amido-Ligase (Amp-Forming) | H2O + ATP + L-Glutamine + 6-Thioxanthine 5'-monophosphate <=> 6-Thioguanosine monophosphate + PPi + AMP + L-Glutamate + 3 H+ | cytosol | 6.3.5.2 | sns:VC03_04625 | -
6-Thioguanosine Monophosphate:Diphosphate Phospho-D-Ribosyltransferase | Thioguanine + PRPP <=> PPi + H+ + 6-Thioguanosine monophosphate | cytosol | 2.4.2.8 | sns:VC03_04910 or sns:VC03_03490 | -

Genes: sns:VC03_04970, sns:VC03_04625, sns:VC03_01885, sns:VC03_01790, sns:VC03_03235, sns:VC03_04715, sns:VC03_04910, sns:VC03_03490